GSMM_BcATCC14579_C6 (alexjouvett/GSMM_BcATCC14579_C6): Glycerolipid metabolism
Organism: an organism or community that the file does not name
3 reactions and 5 genes.
The model file names no subsystems; reactions are grouped by the subsystem or pathway that their identifiers have in BiGG, VMH, KEGG or MetaCyc, so a group may be only a fragment of its pathway.

1. Alcohol dehydrogenase  glycerol  NADP (ALCD19y), EC 1.1.1.72
   D-Glyceraldehyde + H+ + NADPH -> Glycerol + NADP+  (cytosol)
   Genes: G_WP_000877963_1

2. Dihydroxyacetone kinase (DHAK), EC 2.7.1.29
   ATP + Dihydroxyacetone -> ADP + Dihydroxyacetone phosphate + H+  (cytosol)
   Genes: G_WP_000192708_1 or G_WP_000720705_1

3. D-Glyceraldehyde dehydrogenase (GLYALDDr), EC 1.2.1.3
   D-Glyceraldehyde + H2O + NAD+ -> (R)-Glycerate + 2 H+ + NADH  (cytosol)
   Genes: G_WP_000028370_1 or G_WP_000080281_1